A KEGG organism pathway
Organism: Bifidobacterium pullorum subsp. gallinarum (Prokaryotes > Bacteria > Actinomycetota > Bifidobacterium) (part 2 of 4)
Genes are placed on KEGG's reference pathway by orthology. The organism may not use every step.

## Reaction sequence 17
3. 4-Amino-2-methyl-5-(phosphooxymethyl)pyrimidine <=> 4-Amino-5-hydroxymethyl-2-methylpyrimidine diphosphate. ATP + 4-Amino-2-methyl-5-(phosphooxymethyl)pyrimidine <=> ADP + 4-Amino-5-hydroxymethyl-2-methylpyrimidine diphosphate (R04509, EC 2.7.4.7). Catalysed by hydroxymethylpyrimidine kinase / phosphomethylpyrimidine kinase / thiamine-phosphate diphosphorylase: ESN35_02810.
4. 4-Amino-5-hydroxymethyl-2-methylpyrimidine diphosphate + 4-Methyl-5-(2-phosphooxyethyl)thiazole <=> Thiamin monophosphate. 4-Amino-5-hydroxymethyl-2-methylpyrimidine diphosphate + 4-Methyl-5-(2-phosphooxyethyl)thiazole <=> Diphosphate + Thiamin monophosphate (R03223, EC 2.5.1.3). Catalysed by hydroxymethylpyrimidine kinase / phosphomethylpyrimidine kinase / thiamine-phosphate diphosphorylase: ESN35_02810.

## Reaction sequence 18
1. 3-Phospho-D-glycerate <=> 3-Phosphonooxypyruvate. 3-Phospho-D-glycerate + NAD+ <=> 3-Phosphonooxypyruvate + NADH + H+ (R01513, EC 1.1.1.95). Catalysed by D-3-phosphoglycerate dehydrogenase / 2-oxoglutarate reductase: ESN35_02990.
2. 3-Phosphonooxypyruvate <=> O-Phospho-L-serine. O-Phospho-L-serine + 2-Oxoglutarate <=> 3-Phosphonooxypyruvate + L-Glutamate (R04173, EC 2.6.1.52). Catalysed by phosphoserine aminotransferase: ESN35_08620.
3. O-Phospho-L-serine <=> L-Serine. O-Phospho-L-serine + H2O <=> L-Serine + Orthophosphate (R00582, EC 3.1.3.3). Catalysed by phosphoserine phosphatase: serB (ESN35_07625).

## Reaction sequence 19
1. L-Glutamate <=> L-Glutamyl 5-phosphate. ATP + L-Glutamate <=> ADP + L-Glutamyl 5-phosphate (R00239, EC 2.7.2.11). Catalysed by glutamate 5-kinase: ESN35_09410.
2. L-Glutamyl 5-phosphate <=> L-Glutamate 5-semialdehyde. L-Glutamate 5-semialdehyde + Orthophosphate + NADP+ <=> L-Glutamyl 5-phosphate + NADPH + H+ (R03313, EC 1.2.1.41). Catalysed by glutamate-5-semialdehyde dehydrogenase: ESN35_06405.
3. L-Glutamate 5-semialdehyde <=> (S)-1-Pyrroline-5-carboxylate. L-Glutamate 5-semialdehyde <=> (S)-1-Pyrroline-5-carboxylate + H2O (R03314). Non-enzymatic.
4. (S)-1-Pyrroline-5-carboxylate <=> L-Proline. L-Proline + NADP+ <=> (S)-1-Pyrroline-5-carboxylate + NADPH + H+ (R01251, EC 1.5.1.2). Catalysed by pyrroline-5-carboxylate reductase: proC (ESN35_04135).

## Reaction sequence 20
1. D-Fructose 6-phosphate <=> D-arabino-Hex-3-ulose 6-phosphate. D-arabino-Hex-3-ulose 6-phosphate <=> D-Fructose 6-phosphate (R05339, EC 5.3.1.27). Catalysed by 6-phospho-3-hexuloisomerase: ESN35_00225.
2. D-arabino-Hex-3-ulose 6-phosphate <=> D-Ribulose 5-phosphate. D-Ribulose 5-phosphate + Formaldehyde <=> D-arabino-Hex-3-ulose 6-phosphate (R05338, EC 4.1.2.43). Catalysed by 3-hexulose-6-phosphate synthase: ESN35_00230.
3. D-Ribulose 5-phosphate <=> D-Ribose 5-phosphate. Reaction R01056 (rpiA), as in step 5 of reaction sequence 11.

## Reaction sequence 21
1. Carbamoyl phosphate + L-Ornithine <=> L-Citrulline. Carbamoyl phosphate + L-Ornithine <=> Orthophosphate + L-Citrulline (R01398, EC 2.1.3.3). Catalysed by ornithine carbamoyltransferase: argF (ESN35_06985).
2. L-Citrulline + L-Aspartate <=> N-(L-Arginino)succinate. ATP + L-Citrulline + L-Aspartate <=> AMP + Diphosphate + N-(L-Arginino)succinate (R01954, EC 6.3.4.5). Catalysed by argininosuccinate synthase: ESN35_06975.
3. N-(L-Arginino)succinate <=> L-Arginine + Fumarate. N-(L-Arginino)succinate <=> Fumarate + L-Arginine (R01086, EC 4.3.2.1). Catalysed by argininosuccinate lyase: argH (ESN35_06970).

## Reaction sequence 22
1. Acetyl-CoA <=> Acetyl phosphate. Acetyl-CoA + Orthophosphate <=> CoA + Acetyl phosphate (R00230, EC 2.3.1.8). Catalysed by phosphate acetyltransferase: ESN35_04525.
2. Acetyl phosphate <=> Acetate. ATP + Acetate <=> ADP + Acetyl phosphate (R00315, EC 2.7.2.1). Catalysed by acetate kinase: ESN35_04520.

## Reaction sequence 23
1. Starch <=> D-Glucose 1-phosphate. Starch + Orthophosphate <=> Amylose + D-Glucose 1-phosphate (R02111, EC 2.4.1.1). Catalysed by glycogen phosphorylase: glgP (ESN35_00620); 4-alpha-glucanotransferase: malQ (ESN35_00010), malQ (ESN35_09040); pullulanase: ESN35_00020.
2. D-Glucose 1-phosphate <=> D-Glucose 6-phosphate (R08639, EC 5.4.2.2). Catalysed by phosphoglucomutase: ESN35_08765.

## Reaction sequence 24 (genes listed for only part of it)
1. alpha-D-Glucose <=> alpha-D-Glucose 6-phosphate. Reaction R01786 (ESN35_03410), as in step 1 of reaction sequence 13. Alternatively: Reaction R02189 (ESN35_07135), as in step 1 of reaction sequence 13.
2. alpha-D-Glucose 6-phosphate <=> D-Fructose 6-phosphate (R13199, EC 5.3.1.9). Catalysed by glucose-6-phosphate isomerase: ESN35_09485.
3. D-Fructose 6-phosphate <=> D-Fructose 1,6-bisphosphate. Reaction R00756 or R05805. No gene is listed for this step.
4. D-Fructose 1,6-bisphosphate <=> Glycerone phosphate + D-Glyceraldehyde 3-phosphate (R01068, EC 4.1.2.13). Catalysed by fructose-bisphosphate aldolase, class II: fbaA (ESN35_00825).
5. Glycerone phosphate <=> D-Glyceraldehyde 3-phosphate. Reaction R01015 (ESN35_05325), as in step 1 of reaction sequence 8.
6. D-Glyceraldehyde 3-phosphate <=> 3-Phospho-D-glyceroyl phosphate. Reaction R01061 (gap), as in step 2 of reaction sequence 8.
7. 3-Phospho-D-glyceroyl phosphate <=> 3-Phospho-D-glycerate. Reaction R01512 (ESN35_05320), as in step 3 of reaction sequence 8.
8. 3-Phospho-D-glycerate <=> 2-Phospho-D-glycerate. Reaction R01518 (ESN35_08645), as in step 4 of reaction sequence 8.
9. 2-Phospho-D-glycerate <=> Phosphoenolpyruvate. Reaction R00658 (ESN35_04305), as in step 5 of reaction sequence 8.
10. Phosphoenolpyruvate <=> Pyruvate. Reaction R00200 (pyk), as in step 6 of reaction sequence 8.

## Reaction sequence 25 (genes listed for only part of it)
1. Acetyl-CoA + Oxaloacetate <=> Citrate. Reaction R00351 (ESN35_08115), as in step 1 of reaction sequence 6.
2. Citrate <=> Isocitrate. Reaction R01325 (acnA), as in step 2 of reaction sequence 6. Then: Reaction R01900 (acnA), as in step 2 of reaction sequence 6. Alternatively: Reaction R01324 (acnA), as in step 2 of reaction sequence 6.
3. Isocitrate <=> 2-Oxoglutarate. Reaction R01899 (ESN35_05805), as in step 3 of reaction sequence 6. Then: Reaction R00268 (ESN35_05805), as in step 3 of reaction sequence 6. Alternatively: Reaction R00267 (ESN35_05805), as in step 3 of reaction sequence 6.
4. 2-Oxoglutarate + Enzyme N6-(lipoyl)lysine => [Dihydrolipoyllysine-residue succinyltransferase] S-succinyldihydrolipoyllysine. Reaction R00621 then R03316 or R01700. No gene is listed for this step.
5. [Dihydrolipoyllysine-residue succinyltransferase] S-succinyldihydrolipoyllysine => Succinyl-CoA + Enzyme N6-(dihydrolipoyl)lysine. Reaction R02570. No gene is listed for this step.
6. Enzyme N6-(dihydrolipoyl)lysine <=> Enzyme N6-(lipoyl)lysine. Enzyme N6-(dihydrolipoyl)lysine + NAD+ <=> Enzyme N6-(lipoyl)lysine + NADH + H+ (R07618, EC 1.8.1.4). Catalysed by dihydrolipoyl dehydrogenase: ESN35_07070.
7. Succinyl-CoA <=> Succinate. ATP + Succinate + CoA <=> ADP + Orthophosphate + Succinyl-CoA (R00405, EC 6.2.1.5). Catalysed by succinyl-CoA synthetase alpha subunit: sucD (ESN35_05465); succinyl-CoA synthetase beta subunit: ESN35_05460.
8. Succinate <=> Fumarate. Quinone + Succinate <=> Hydroquinone + Fumarate (R02164, EC 1.3.5.1). Catalysed by succinate dehydrogenase flavoprotein subunit: ESN35_04075; succinate dehydrogenase iron-sulfur subunit: ESN35_04070.
9. Fumarate <=> (S)-Malate. Reaction R01082. No gene is listed for this step.
10. (S)-Malate <=> Oxaloacetate. Reaction R00342 or R00361. No gene is listed for this step.

## Reaction sequence 26 (genes listed for only part of it)
1. 5-Phospho-alpha-D-ribose 1-diphosphate <=> 1-(5-Phospho-D-ribosyl)-ATP. 1-(5-Phospho-D-ribosyl)-ATP + Diphosphate <=> ATP + 5-Phospho-alpha-D-ribose 1-diphosphate (R01071, EC 2.4.2.17). Catalysed by ATP phosphoribosyltransferase: ESN35_05710.
2. 1-(5-Phospho-D-ribosyl)-ATP <=> Phosphoribosyl-AMP. 1-(5-Phospho-D-ribosyl)-ATP + H2O <=> Phosphoribosyl-AMP + Diphosphate (R04035, EC 3.6.1.31). Catalysed by phosphoribosyl-ATP pyrophosphohydrolase: ESN35_05715.
3. Phosphoribosyl-AMP <=> 5-(5-Phospho-D-ribosylaminoformimino)-1-(5-phosphoribosyl)-imidazole-4-carboxamide. Phosphoribosyl-AMP + H2O <=> 5-(5-Phospho-D-ribosylaminoformimino)-1-(5-phosphoribosyl)-imidazole-4-carboxamide (R04037, EC 3.5.4.19). Catalysed by phosphoribosyl-AMP cyclohydrolase: hisI (ESN35_05740).
4. 5-(5-Phospho-D-ribosylaminoformimino)-1-(5-phosphoribosyl)-imidazole-4-carboxamide <=> N-(5'-Phospho-D-1'-ribulosylformimino)-5-amino-1-(5''-phospho-D-ribosyl)-4-imidazolecarboxamide (R04640, EC 5.3.1.16). Catalysed by phosphoribosyl isomerase A: priA (ESN35_02925).
5. N-(5'-Phospho-D-1'-ribulosylformimino)-5-amino-1-(5''-phospho-D-ribosyl)-4-imidazolecarboxamide <=> D-erythro-1-(Imidazol-4-yl)glycerol 3-phosphate. N-(5'-Phospho-D-1'-ribulosylformimino)-5-amino-1-(5''-phospho-D-ribosyl)-4-imidazolecarboxamide + L-Glutamine <=> D-erythro-1-(Imidazol-4-yl)glycerol 3-phosphate + 1-(5'-Phosphoribosyl)-5-amino-4-imidazolecarboxamide + L-Glutamate (R04558, EC 4.3.2.10). Catalysed by imidazole glycerol-phosphate synthase subunit HisF: hisF (ESN35_05745); imidazole glycerol-phosphate synthase subunit HisH: hisH (ESN35_02920).
6. D-erythro-1-(Imidazol-4-yl)glycerol 3-phosphate <=> 3-(Imidazol-4-yl)-2-oxopropyl phosphate. D-erythro-1-(Imidazol-4-yl)glycerol 3-phosphate <=> 3-(Imidazol-4-yl)-2-oxopropyl phosphate + H2O (R03457, EC 4.2.1.19). Catalysed by imidazoleglycerol-phosphate dehydratase: hisB (ESN35_02910).
7. 3-(Imidazol-4-yl)-2-oxopropyl phosphate <=> L-Histidinol phosphate. L-Histidinol phosphate + 2-Oxoglutarate <=> 3-(Imidazol-4-yl)-2-oxopropyl phosphate + L-Glutamate (R03243, EC 2.6.1.9). Catalysed by histidinol-phosphate aminotransferase: ESN35_02905, ESN35_09140.
8. L-Histidinol phosphate <=> L-Histidinol. Reaction R03013. No gene is listed for this step.
9. L-Histidinol <=> L-Histidinal. L-Histidinol + NAD+ <=> L-Histidinal + NADH + H+ (R03012, EC 1.1.1.23). Catalysed by histidinol dehydrogenase: hisD (ESN35_02900).
10. L-Histidinal <=> L-Histidine. L-Histidinal + H2O + NAD+ <=> L-Histidine + NADH + H+ (R01163, EC 1.1.1.23). Catalysed by histidinol dehydrogenase: hisD.

## Reaction sequence 27 (genes listed for only part of it)
1. L-Aspartate <=> 4-Phospho-L-aspartate. Reaction R00480 (ESN35_09955), as in step 1 of reaction sequence 4.
2. 4-Phospho-L-aspartate <=> L-Aspartate 4-semialdehyde. Reaction R02291 (asd), as in step 2 of reaction sequence 4.
3. L-Aspartate 4-semialdehyde <=> L-Homoserine. Reaction R01773 (ESN35_01800), as in step 3 of reaction sequence 9. Alternatively: Reaction R01775 (ESN35_01800), as in step 3 of reaction sequence 9.
4. L-Homoserine <=> O-Succinyl-L-homoserine. Succinyl-CoA + L-Homoserine <=> CoA + O-Succinyl-L-homoserine (R01777, EC 2.3.1.46). Catalysed by homoserine O-succinyltransferase/O-acetyltransferase: ESN35_01705.
5. O-Succinyl-L-homoserine <=> L-Cystathionine. Reaction R03260. No gene is listed for this step.
6. From the product of step 3: L-Homoserine <=> O-Phospho-L-homoserine. Reaction R01771 (thrB, ESN35_08535), as in step 4 of reaction sequence 9.
7. O-Phospho-L-homoserine <=> L-Cystathionine. Reaction R13363. No gene is listed for this step.
8. L-Cystathionine <=> L-Homocysteine. L-Cystathionine + H2O <=> L-Homocysteine + Ammonia + Pyruvate (R01286, EC 4.4.1.13). Catalysed by cysteine-S-conjugate beta-lyase: ESN35_04050, ESN35_04240.
9. L-Homocysteine <=> L-Methionine. 5-Methyltetrahydropteroyltri-L-glutamate + L-Homocysteine <=> Tetrahydropteroyltri-L-glutamate + L-Methionine (R04405, EC 2.1.1.14). Catalysed by 5-methyltetrahydropteroyltriglutamate--homocysteine methyltransferase: metE (ESN35_05135).

## Reaction sequence 28 (genes listed for only part of it)
1. D-Glyceraldehyde 3-phosphate + Pyruvate <=> 1-Deoxy-D-xylulose 5-phosphate. Pyruvate + D-Glyceraldehyde 3-phosphate <=> 1-Deoxy-D-xylulose 5-phosphate + CO2 (R05636, EC 2.2.1.7). Catalysed by 1-deoxy-D-xylulose-5-phosphate synthase: ESN35_07835.
2. 1-Deoxy-D-xylulose 5-phosphate <=> 2-C-Methyl-D-erythritol 4-phosphate. 2-C-Methyl-D-erythritol 4-phosphate + NADP+ <=> 1-Deoxy-D-xylulose 5-phosphate + NADPH + H+ (R05688, EC 1.1.1.267). Catalysed by 1-deoxy-D-xylulose-5-phosphate reductoisomerase: ESN35_02765.
3. 2-C-Methyl-D-erythritol 4-phosphate <=> 4-(Cytidine 5'-diphospho)-2-C-methyl-D-erythritol. 2-C-Methyl-D-erythritol 4-phosphate + CTP <=> 4-(Cytidine 5'-diphospho)-2-C-methyl-D-erythritol + Diphosphate (R05633, EC 2.7.7.60). Catalysed by 2-C-methyl-D-erythritol 4-phosphate cytidylyltransferase: ESN35_09275.
4. 4-(Cytidine 5'-diphospho)-2-C-methyl-D-erythritol <=> 2-Phospho-4-(cytidine 5'-diphospho)-2-C-methyl-D-erythritol. 4-(Cytidine 5'-diphospho)-2-C-methyl-D-erythritol + ATP <=> 2-Phospho-4-(cytidine 5'-diphospho)-2-C-methyl-D-erythritol + ADP (R05634, EC 2.7.1.148). Catalysed by 4-diphosphocytidyl-2-C-methyl-D-erythritol kinase: ESN35_00380.
5. 2-Phospho-4-(cytidine 5'-diphospho)-2-C-methyl-D-erythritol <=> 2-C-Methyl-D-erythritol 2,4-cyclodiphosphate. 2-Phospho-4-(cytidine 5'-diphospho)-2-C-methyl-D-erythritol <=> 2-C-Methyl-D-erythritol 2,4-cyclodiphosphate + CMP (R05637, EC 4.6.1.12). Catalysed by 2-C-methyl-D-erythritol 2,4-cyclodiphosphate synthase: ESN35_04425.
6. 2-C-Methyl-D-erythritol 2,4-cyclodiphosphate <=> 1-Hydroxy-2-methyl-2-butenyl 4-diphosphate. 2-C-Methyl-D-erythritol 2,4-cyclodiphosphate + 2 Reduced ferredoxin <=> 1-Hydroxy-2-methyl-2-butenyl 4-diphosphate + H2O + 2 Oxidized ferredoxin (R08689, EC 1.17.7.1). Catalysed by (E)-4-hydroxy-3-methylbut-2-enyl-diphosphate synthase: ESN35_02770. Alternatively: 1-Hydroxy-2-methyl-2-butenyl 4-diphosphate + H2O + Oxidized flavodoxin <=> 2-C-Methyl-D-erythritol 2,4-cyclodiphosphate + Reduced flavodoxin (R10859, EC 1.17.7.3). Catalysed by (E)-4-hydroxy-3-methylbut-2-enyl-diphosphate synthase: ESN35_02770.
7. 1-Hydroxy-2-methyl-2-butenyl 4-diphosphate <=> Isopentenyl diphosphate. 1-Hydroxy-2-methyl-2-butenyl 4-diphosphate + 2 Reduced ferredoxin + 2 H+ <=> Isopentenyl diphosphate + 2 Oxidized ferredoxin + H2O (R05884, EC 1.17.7.4). Catalysed by 4-hydroxy-3-methylbut-2-en-1-yl diphosphate reductase: ESN35_03575.
8. Isopentenyl diphosphate <=> Dimethylallyl diphosphate. Reaction R01123. No gene is listed for this step.

## Reaction sequence 29 (genes listed for only part of it)
1. Phosphoenolpyruvate + D-Erythrose 4-phosphate <=> 2-Dehydro-3-deoxy-D-arabino-heptonate 7-phosphate. Phosphoenolpyruvate + D-Erythrose 4-phosphate + H2O <=> 2-Dehydro-3-deoxy-D-arabino-heptonate 7-phosphate + Orthophosphate (R01826, EC 2.5.1.54). Catalysed by 3-deoxy-7-phosphoheptulonate synthase: ESN35_09250, ESN35_09255.
2. 2-Dehydro-3-deoxy-D-arabino-heptonate 7-phosphate <=> 3-Dehydroquinate. 2-Dehydro-3-deoxy-D-arabino-heptonate 7-phosphate <=> 3-Dehydroquinate + Orthophosphate (R03083, EC 4.2.3.4). Catalysed by shikimate kinase / 3-dehydroquinate synthase: ESN35_04650.
3. 3-Dehydroquinate <=> 3-Dehydroshikimate. 3-Dehydroquinate <=> 3-Dehydroshikimate + H2O (R03084, EC 4.2.1.10). Catalysed by 3-dehydroquinate dehydratase II: ESN35_04655.
4. 3-Dehydroshikimate <=> Shikimate. Reaction R02413. No gene is listed for this step.
5. Shikimate <=> Shikimate 3-phosphate. ATP + Shikimate <=> ADP + Shikimate 3-phosphate (R02412, EC 2.7.1.71). Catalysed by shikimate kinase / 3-dehydroquinate synthase: ESN35_04650.
6. Shikimate 3-phosphate <=> 5-O-(1-Carboxyvinyl)-3-phosphoshikimate. Phosphoenolpyruvate + Shikimate 3-phosphate <=> Orthophosphate + 5-O-(1-Carboxyvinyl)-3-phosphoshikimate (R03460, EC 2.5.1.19). Catalysed by 3-phosphoshikimate 1-carboxyvinyltransferase: aroA (ESN35_04515).
7. 5-O-(1-Carboxyvinyl)-3-phosphoshikimate <=> Chorismate. 5-O-(1-Carboxyvinyl)-3-phosphoshikimate <=> Chorismate + Orthophosphate (R01714, EC 4.2.3.5). Catalysed by chorismate synthase: ESN35_04645.

## Reaction sequence 30 (genes listed for only part of it)
1. Chorismate <=> Anthranilate. Chorismate + Ammonia <=> Anthranilate + Pyruvate + H2O (R00985, EC 4.1.3.27). Catalysed by anthranilate synthase component I: ESN35_06955; anthranilate synthase component II: ESN35_06950. Alternatively: Chorismate + L-Glutamine <=> Anthranilate + Pyruvate + L-Glutamate (R00986, EC 4.1.3.27). Catalysed by anthranilate synthase component I: ESN35_06955; anthranilate synthase component II: ESN35_06950.
2. Anthranilate <=> N-(5-Phospho-D-ribosyl)anthranilate. N-(5-Phospho-D-ribosyl)anthranilate + Diphosphate <=> Anthranilate + 5-Phospho-alpha-D-ribose 1-diphosphate (R01073, EC 2.4.2.18). Catalysed by anthranilate phosphoribosyltransferase: trpD (ESN35_03855).
3. N-(5-Phospho-D-ribosyl)anthranilate <=> 1-(2-Carboxyphenylamino)-1-deoxy-D-ribulose 5-phosphate (R03509, EC 5.3.1.24). Catalysed by phosphoribosyl isomerase A: priA.
4. 1-(2-Carboxyphenylamino)-1-deoxy-D-ribulose 5-phosphate <=> Indoleglycerol phosphate. Reaction R03508. No gene is listed for this step.
5. Indoleglycerol phosphate <=> L-Tryptophan. L-Serine + Indoleglycerol phosphate <=> L-Tryptophan + D-Glyceraldehyde 3-phosphate + H2O (R02722, EC 4.2.1.20). Catalysed by tryptophan synthase alpha chain: ESN35_05730; tryptophan synthase beta chain: ESN35_05735.

## Reaction sequence 31 (genes listed for only part of it)
1. IMP <=> Xanthosine 5'-phosphate. IMP + NAD+ + H2O <=> Xanthosine 5'-phosphate + NADH + H+ (R01130, EC 1.1.1.205). Catalysed by IMP dehydrogenase: ESN35_05800, guaB (ESN35_08165).
2. Xanthosine 5'-phosphate <=> GMP. ATP + Xanthosine 5'-phosphate + Ammonia <=> AMP + Diphosphate + GMP (R01230, EC 6.3.5.2). Catalysed by GMP synthase (glutamine-hydrolysing): guaA (ESN35_04535), ESN35_09585. Alternatively: ATP + Xanthosine 5'-phosphate + L-Glutamine + H2O <=> AMP + Diphosphate + GMP + L-Glutamate (R01231, EC 6.3.5.2). Catalysed by GMP synthase (glutamine-hydrolysing): guaA, ESN35_09585.
3. GMP <=> GDP. ATP + GMP <=> ADP + GDP (R00332, EC 2.7.4.8). Catalysed by guanylate kinase: ESN35_07675.
4. GDP <=> GTP. Reaction R00330. No gene is listed for this step.

## Reaction sequence 32 (genes listed for only part of it)
1. ADP <=> dADP. dADP + Thioredoxin disulfide + H2O <=> Thioredoxin + ADP (R02017, EC 1.17.4.1). Catalysed by ribonucleoside-diphosphate reductase alpha chain: nrdE (ESN35_00210); ribonucleoside-diphosphate reductase beta chain: nrdF (ESN35_00205).
2. dADP <=> dATP. Reaction R01137. No gene is listed for this step.
3. New starting compound: GDP <=> dGDP. dGDP + Thioredoxin disulfide + H2O <=> GDP + Thioredoxin (R02019, EC 1.17.4.1). Catalysed by ribonucleoside-diphosphate reductase alpha chain: nrdE; ribonucleoside-diphosphate reductase beta chain: nrdF.
4. dGDP <=> dGTP. Reaction R01857. No gene is listed for this step.
5. New starting compound: CDP <=> dCDP. dCDP + Thioredoxin disulfide + H2O <=> Thioredoxin + CDP (R02024, EC 1.17.4.1). Catalysed by ribonucleoside-diphosphate reductase alpha chain: nrdE; ribonucleoside-diphosphate reductase beta chain: nrdF.
6. dCDP <=> dCTP. Reaction R02326. No gene is listed for this step.
7. New starting compound: UDP <=> dUDP. dUDP + Thioredoxin disulfide + H2O <=> Thioredoxin + UDP (R02018, EC 1.17.4.1). Catalysed by ribonucleoside-diphosphate reductase alpha chain: nrdE; ribonucleoside-diphosphate reductase beta chain: nrdF.
8. dUDP <=> dUTP. Reaction R02331. No gene is listed for this step.

## Reaction sequence 33
1. Acetyl-CoA <=> Malonyl-CoA. ATP + Acetyl-CoA + HCO3- <=> ADP + Orthophosphate + Malonyl-CoA (R00742, EC 6.4.1.2). Catalysed by acetyl-CoA/propionyl-CoA/long-chain acyl-CoA carboxylase, biotin carboxylase, biotin carboxyl carrier protein: ESN35_09350.
2. Malonyl-CoA <=> Malonyl-[acyl-carrier protein]. Malonyl-CoA + Acyl-carrier protein <=> CoA + Malonyl-[acyl-carrier protein] (R01626, EC 2.3.1.-). Catalysed by fatty acid synthase, bacteria type: ESN35_09340.
3. From the substrate of step 1: Acetyl-CoA <=> Acetyl-[acyl-carrier protein]. Acetyl-CoA + Acyl-carrier protein <=> CoA + Acetyl-[acyl-carrier protein] (R01624, EC 2.3.1.-). Catalysed by fatty acid synthase, bacteria type: ESN35_09340.
4. Acetyl-[acyl-carrier protein] + Malonyl-[acyl-carrier protein] <=> Acetoacetyl-[acp]. Reaction R04355 (ESN35_09340), as in step 1 of reaction sequence 1.

## Reaction sequence 34 (genes listed for only part of it)
1. UDP <=> dUDP. Reaction R02018 (nrdE, nrdF), as in step 7 of reaction sequence 32.
2. dUDP <=> dUTP. Reaction R02331. No gene is listed for this step.
3. dUTP <=> dUMP. dUTP + H2O <=> dUMP + Diphosphate (R02100, EC 3.6.1.23). Catalysed by dUTP diphosphatase: ESN35_03950.
4. dUMP <=> dTMP. dUMP + 5,10-Methylenetetrahydrofolate <=> Dihydrofolate + dTMP (R02101, EC 2.1.1.45). Catalysed by thymidylate synthase: ESN35_08590.
5. dTMP <=> dTDP. ATP + dTMP <=> ADP + dTDP (R02094, EC 2.7.4.9). Catalysed by dTMP kinase: tmk (ESN35_09820).
6. dTDP <=> dTTP. Reaction R02093. No gene is listed for this step.

## Reaction sequence 35
1. Chorismate <=> Prephenate (R01715, EC 5.4.99.5). Catalysed by chorismate mutase: ESN35_01655; chorismate mutase / prephenate dehydratase: ESN35_03660.
2. Prephenate <=> Phenylpyruvate. Prephenate <=> Phenylpyruvate + H2O + CO2 (R01373, EC 4.2.1.51). Catalysed by chorismate mutase / prephenate dehydratase: ESN35_03660.
3. Phenylpyruvate <=> L-Phenylalanine. L-Phenylalanine + 2-Oxoglutarate <=> Phenylpyruvate + L-Glutamate (R00694, EC 2.6.1.1, 2.6.1.9). Catalysed by aspartate aminotransferase: ESN35_09405; histidinol-phosphate aminotransferase: ESN35_02905, ESN35_09140.

## Reaction sequence 36
1. Chorismate <=> Prephenate. Reaction R01715 (ESN35_01655, ESN35_03660), as in step 1 of reaction sequence 35.
2. Prephenate <=> 3-(4-Hydroxyphenyl)pyruvate. Prephenate + NAD+ <=> 3-(4-Hydroxyphenyl)pyruvate + CO2 + NADH + H+ (R01728, EC 1.3.1.12). Catalysed by prephenate dehydrogenase: ESN35_03665.
3. 3-(4-Hydroxyphenyl)pyruvate <=> L-Tyrosine. L-Tyrosine + 2-Oxoglutarate <=> 3-(4-Hydroxyphenyl)pyruvate + L-Glutamate (R00734, EC 2.6.1.1, 2.6.1.9). Catalysed by aspartate aminotransferase: ESN35_09405; histidinol-phosphate aminotransferase: ESN35_02905, ESN35_09140.

## Reaction sequence 37
1. Dimethylallyl diphosphate + Isopentenyl diphosphate <=> Geranyl diphosphate. Dimethylallyl diphosphate + Isopentenyl diphosphate <=> Diphosphate + Geranyl diphosphate (R01658, EC 2.5.1.1). Catalysed by geranylgeranyl diphosphate synthase, type I: ESN35_03875.
2. Geranyl diphosphate + Isopentenyl diphosphate <=> trans,trans-Farnesyl diphosphate. Geranyl diphosphate + Isopentenyl diphosphate <=> Diphosphate + trans,trans-Farnesyl diphosphate (R02003, EC 2.5.1.10). Catalysed by geranylgeranyl diphosphate synthase, type I: ESN35_03875.
3. trans,trans-Farnesyl diphosphate + Isopentenyl diphosphate <=> Geranylgeranyl diphosphate. trans,trans-Farnesyl diphosphate + Isopentenyl diphosphate <=> Diphosphate + Geranylgeranyl diphosphate (R02061, EC 2.5.1.29). Catalysed by geranylgeranyl diphosphate synthase, type I: ESN35_03875.

## Reaction sequence 38 (genes listed for only part of it)
1. IMP <=> N6-(1,2-Dicarboxyethyl)-AMP. GTP + IMP + L-Aspartate <=> GDP + Orthophosphate + N6-(1,2-Dicarboxyethyl)-AMP (R01135, EC 6.3.4.4). Catalysed by adenylosuccinate synthase: ESN35_00830.
2. N6-(1,2-Dicarboxyethyl)-AMP <=> AMP. N6-(1,2-Dicarboxyethyl)-AMP <=> Fumarate + AMP (R01083, EC 4.3.2.2). Catalysed by adenylosuccinate lyase: ESN35_07580.
3. AMP <=> ADP. ATP + AMP <=> 2 ADP (R00127, EC 2.7.4.3). Catalysed by adenylate kinase: ESN35_08900.
4. ADP <=> ATP. Reaction R00331. No gene is listed for this step.

## Reaction sequence 39 (genes listed for only part of it)
1. UMP <=> UDP. ATP + UMP <=> ADP + UDP (R00158, EC 2.7.4.22). Catalysed by uridylate kinase: ESN35_05765.
2. UDP <=> UTP. Reaction R00156. No gene is listed for this step.
3. UTP <=> CTP. ATP + UTP + Ammonia <=> ADP + Orthophosphate + CTP (R00571, EC 6.3.4.2). Catalysed by CTP synthase: ESN35_04665. Alternatively: ATP + UTP + L-Glutamine + H2O <=> ADP + Orthophosphate + CTP + L-Glutamate (R00573, EC 6.3.4.2). Catalysed by CTP synthase: ESN35_04665.
4. CTP <=> CDP. Reaction R00570. No gene is listed for this step.

## Reaction sequence 40 (genes listed for only part of it)
1. Tetrahydrofolate <=> 5,10-Methylenetetrahydrofolate. Reaction R00945. No gene is listed for this step.
2. 5,10-Methylenetetrahydrofolate <=> 5,10-Methenyltetrahydrofolate. 5,10-Methylenetetrahydrofolate + NADP+ <=> 5,10-Methenyltetrahydrofolate + NADPH (R01220, EC 1.5.1.5). Catalysed by methylenetetrahydrofolate dehydrogenase (NADP+) / methenyltetrahydrofolate cyclohydrolase: ESN35_04445.
3. 5,10-Methenyltetrahydrofolate <=> 10-Formyltetrahydrofolate. 5,10-Methenyltetrahydrofolate + H2O <=> 10-Formyltetrahydrofolate + H+ (R01655, EC 3.5.4.9). Catalysed by methylenetetrahydrofolate dehydrogenase (NADP+) / methenyltetrahydrofolate cyclohydrolase: ESN35_04445.
4. 10-Formyltetrahydrofolate <=> Tetrahydrofolate. Tetrahydrofolate + Formate + ATP <=> ADP + Orthophosphate + 10-Formyltetrahydrofolate (R00943, EC 6.3.4.3). Catalysed by formate--tetrahydrofolate ligase: ESN35_09800.

## Reaction sequence 41 (genes listed for only part of it)
1. Pantothenate <=> D-4'-Phosphopantothenate. ATP + Pantothenate <=> ADP + D-4'-Phosphopantothenate (R03018, EC 2.7.1.33). Catalysed by type III pantothenate kinase: ESN35_08010.
2. D-4'-Phosphopantothenate <=> (R)-4'-Phosphopantothenoyl-L-cysteine. Reaction R04230 or R04231. No gene is listed for this step.
3. (R)-4'-Phosphopantothenoyl-L-cysteine <=> Pantetheine 4'-phosphate. Reaction R03269. No gene is listed for this step.
4. Pantetheine 4'-phosphate <=> Dephospho-CoA. ATP + Pantetheine 4'-phosphate <=> Diphosphate + Dephospho-CoA (R03035, EC 2.7.7.3). Catalysed by pantetheine-phosphate adenylyltransferase: ESN35_09535.
5. Dephospho-CoA <=> CoA. ATP + Dephospho-CoA <=> ADP + CoA (R00130, EC 2.7.1.24). Catalysed by dephospho-CoA kinase: ESN35_04455.

## Reaction sequence 42 (genes listed for only part of it)
1. Pyruvate <=> (R)-2-Methylmalate. Reaction R07399. No gene is listed for this step.
2. (R)-2-Methylmalate <=> 2-Methylmaleate. (R)-2-Methylmalate <=> 2-Methylmaleate + H2O (R03896, EC 4.2.1.35). Catalysed by 3-isopropylmalate/(R)-2-methylmalate dehydratase large subunit: leuC; 3-isopropylmalate/(R)-2-methylmalate dehydratase small subunit: leuD.
3. 2-Methylmaleate <=> D-erythro-3-Methylmalate. 2-Methylmaleate + H2O <=> D-erythro-3-Methylmalate (R03898, EC 4.2.1.35). Catalysed by 3-isopropylmalate/(R)-2-methylmalate dehydratase large subunit: leuC; 3-isopropylmalate/(R)-2-methylmalate dehydratase small subunit: leuD.
4. D-erythro-3-Methylmalate <=> 2-Oxobutanoate. 2-Oxobutanoate + CO2 + NADH + H+ <=> D-erythro-3-Methylmalate + NAD+ (R00994, EC 1.1.1.85). Catalysed by 3-isopropylmalate dehydrogenase: ESN35_02210.

## Reaction sequence 43 (genes listed for only part of it)
1. D-Glucose 1-phosphate <=> ADP-glucose. ATP + D-Glucose 1-phosphate <=> Diphosphate + ADP-glucose (R00948, EC 2.7.7.27). Catalysed by glucose-1-phosphate adenylyltransferase: glgC (ESN35_04700).
2. ADP-glucose <=> Amylose. Reaction R02421. No gene is listed for this step.
3. Amylose <=> Starch (R02110, EC 2.4.1.18). Catalysed by 1,4-alpha-glucan branching enzyme: glgB (ESN35_04415).
4. Starch <=> Maltodextrin. Starch + n H2O <=> (n+1) Maltodextrin (R11261, EC 3.2.1.68). Catalysed by isoamylase: glgX (ESN35_04495), glgX (ESN35_09025).
5. Maltodextrin <=> 1-alpha-D-[(1->4)-alpha-D-Glucosyl](n-1)-alpha-D-glucopyranoside. Reaction R01824. No gene is listed for this step.
6. 1-alpha-D-[(1->4)-alpha-D-Glucosyl](n-1)-alpha-D-glucopyranoside <=> alpha,alpha-Trehalose. Reaction R11256. No gene is listed for this step.

## Reaction sequence 44 (genes listed for only part of it)
1. L-Methionine <=> S-Adenosyl-L-methionine. Reaction R00177 (ESN35_07645), as in step 1 of reaction sequence 12.
2. S-Adenosyl-L-methionine <=> S-Adenosyl-L-homocysteine. Reaction R10404. No gene is listed for this step.
3. S-Adenosyl-L-homocysteine <=> S-Ribosyl-L-homocysteine. S-Adenosyl-L-homocysteine + H2O <=> S-Ribosyl-L-homocysteine + Adenine (R00194, EC 3.2.2.9). Catalysed by adenosylhomocysteine nucleosidase: mtnN (ESN35_09245).
4. S-Ribosyl-L-homocysteine <=> L-Homocysteine. S-Ribosyl-L-homocysteine <=> (S)-4,5-Dihydroxypentane-2,3-dione + L-Homocysteine (R01291, EC 4.4.1.21). Catalysed by S-ribosylhomocysteine lyase: ESN35_07920.
5. L-Homocysteine <=> L-Cystathionine. Reaction R10305. No gene is listed for this step.
6. L-Cystathionine <=> L-Cysteine. Reaction R01001. No gene is listed for this step.

## Reaction sequence 45 (genes listed for only part of it)
1. Decaprenol phosphate + UDP-N-acetyl-D-glucosamine <=> GlcNAc-pyrophosphoryldecaprenol. UDP-N-acetyl-D-glucosamine + Decaprenol phosphate <=> UMP + GlcNAc-pyrophosphoryldecaprenol (R12075, EC 2.7.8.35). Catalysed by UDP-GlcNAc:undecaprenyl-phosphate/decaprenyl-phosphate GlcNAc-1-phosphate transferase: ESN35_08170.
2. GlcNAc-pyrophosphoryldecaprenol + dTDP-L-rhamnose <=> Rhamnosyl-N-acetyl-glucosaminyl-decaprenyl diphosphate. Reaction R12077. No gene is listed for this step.
3. Rhamnosyl-N-acetyl-glucosaminyl-decaprenyl diphosphate + UDP-alpha-D-galactofuranose <=> Glycolipid 3. UDP-alpha-D-galactofuranose + Rhamnosyl-N-acetyl-glucosaminyl-decaprenyl diphosphate <=> UDP + Glycolipid 3 (R12078, EC 2.4.1.287). Catalysed by rhamnopyranosyl-N-acetylglucosaminyl-diphospho-decaprenol beta-1,3/1,4-galactofuranosyltransferase: ESN35_07145.
4. Glycolipid 3 <=> Glycolipid 4. UDP-alpha-D-galactofuranose + Glycolipid 3 <=> UDP + Glycolipid 4 (R12079, EC 2.4.1.287). Catalysed by rhamnopyranosyl-N-acetylglucosaminyl-diphospho-decaprenol beta-1,3/1,4-galactofuranosyltransferase: ESN35_07145.
5. Glycolipid 4 <=> Glycolipid 5. Reaction R12080. No gene is listed for this step.

## Reaction sequence 46
1. Triacylglycerol <=> 1,2-Diacyl-sn-glycerol. Triacylglycerol + H2O <=> 1,2-Diacyl-sn-glycerol + Fatty acid (R02250, EC 3.1.1.3). Catalysed by triacylglycerol lipase: ESN35_01105.

The pathway described above: Metabolic pathways - Bifidobacterium pullorum subsp. gallinarum
KEGG pathway bgx01100
